L_lactis_NZ9000 (DriesClose/Validation-PaRMMoSaHN): erythro-tetrahydrobiopterin biosynthesis I
Organism: an organism or community that the file does not name
5 reactions and 1 gene.

reaction | equation | compartment | EC | gene rule | PMID
GTP 7,8-8,9-dihydrolase | H2O + GTP → 2 H+ + Formate + 7,8-Dihydroneopterin 3'-triphosphate | cytosol | 3.5.4.16 | KDHFCO_07010 | -
formamidopyrimidine nucleoside triphosphate amidohydrolase | H2O + Formamidopyrimidine nucleoside triphosphate ⇌ H+ + Formate + 2,5-Diaminopyrimidine nucleoside triphosphate | cytosol | 3.5.4.16 | KDHFCO_07010 | -
2,5-Diaminopyrimidine nucleoside triphosphate mutase | 2,5-Diaminopyrimidine nucleoside triphosphate ⇌ 2,5-Diamino-6-(5'-triphosphoryl-3',4'-trihydroxy-2'-oxopentyl)- amino-4-oxopyrimidine | cytosol | 3.5.4.16 | KDHFCO_07010 | -
2-Amino-4-hydroxy-6-(erythro-1,2,3-trihydroxypropyl) dihydropteridine triphosphate hydrolase | 2,5-Diamino-6-(5'-triphosphoryl-3',4'-trihydroxy-2'-oxopentyl)- amino-4-oxopyrimidine → H2O + 7,8-Dihydroneopterin 3'-triphosphate | cytosol | 3.5.4.16 | KDHFCO_07010 | -
GTP 8,9-hydrolase | H2O + GTP → H+ + Formamidopyrimidine nucleoside triphosphate | cytosol | 3.5.4.16 | KDHFCO_07010 | -